Methionine Metabolism in an organism or community that the file does not name
Subsystem of iBova (maureencarey/paradigm), a genome-scale metabolic model of an organism or community that the file does not name. It holds 9 reactions and 1 gene.
The model file names no subsystems; reactions are grouped by the subsystem or pathway that their identifiers have in BiGG, VMH, KEGG or MetaCyc, so a group may be only a fragment of its pathway.

1. L-methionine-R-sulfoxide reductase, EC 1.8.4.14
   L-methionine-R-sulfoxide + Reduced thioredoxin => H2O + L-Methionine + Oxidized thioredoxin  (cytoplasm)

2. Methionine adenosyltransferase, EC 2.5.1.6
   ATP + H2O + L-Methionine => S-Adenosyl-L-methionine + Phosphate + Diphosphate  (cytoplasm)

3. Diphthine synthase, EC 2.1.1.98
   S-Adenosyl-L-methionine + 2 3 Carboxy 3 aminopropyl L histidine => S-Adenosyl-L-homocysteine + 2 3 Carboxy 3 methylammonio propyl L histidine + H+  (cytoplasm)

4. Adenosylhomocysteinase, EC 3.3.1.1
   S-Adenosyl-L-homocysteine + H2O => Adenosine + L-Homocysteine  (cytoplasm)

5. Homocysteine S-methyltransferase, EC 2.1.1.10
   S-Adenosyl-L-methionine + L-Homocysteine => S-Adenosyl-L-homocysteine + H+ + L-Methionine  (cytoplasm)

6. Methionine adenosyltransferase, mitochondria, EC 2.5.1.6
   ATP + H2O + L-Methionine => S-Adenosyl-L-methionine + H+ + Phosphate + Diphosphate  (cytoplasm)

7. DNA (cytosine-5-)-methyltransferase, EC 2.1.1.37
   S-Adenosyl-L-methionine + DNA cytosine => S-Adenosyl-L-homocysteine + DNA 5-methylcytosine + H+  (cytoplasm)
   Genes: BOVATA_028560

8. L-methionine-S-oxide reductase, EC 1.8.4.13, 1.8.4.14
   L-Methionine Sulfoxide + Reduced thioredoxin => H2O + L-Methionine + Oxidized thioredoxin  (cytoplasm)

9. O succinylhomoserine lyase  H2S, EC 2.5.1.-, 2.5.1.48
   Hydrogen sulfide + O-Succinyl-L-homoserine => L-Homocysteine + Succinate  (cytoplasm)